SRR9206183.asm1 (Gibbons-Lab/2021_microbiome_course_data): Cell Envelope Biosynthesis
Organism: an organism or community that the file does not name
44 reactions and 32 genes.
The model file names no subsystems; reactions are grouped by the subsystem or pathway that their identifiers have in BiGG, VMH, KEGG or MetaCyc, so a group may be only a fragment of its pathway.

reaction | equation | compartment | EC | gene rule | PMID
3-hydroxyacyl-[acyl-carrier-protein] dehydratase (n-C8:0) | (R)-3-Hydroxyoctanoyl-[acyl-carrier protein] → H2O + Trans-Oct-2-enoyl-[acyl-carrier protein] | cytosol | 2.3.1.-, 2.3.1.85, 2.3.1.86, 4.2.1.58, 4.2.1.59, 4.2.1.61 | k141_20_133 | -
Enoyl-[acyl-carrier-protein] reductase (NADH) (n-C8:0) | H+ + NADH + Trans-Oct-2-enoyl-[acyl-carrier protein] → NAD+ + Octanoyl-ACP (n-C8:0ACP) | cytosol | 2.3.1.- | k141_132_44 | -
Fatty-acyl-ACP hydrolase | H2O + Octanoyl-ACP (n-C8:0ACP) → Acyl carrier protein + H+ + Octanoate (n-C8:0) | cytosol | 3.1.2.21 | - | -
Acyl-[acyl-carrier-protein] synthetase  (n-C14:1) | Acyl carrier protein + ATP + Tetradecenoate (n-C14:1) → AMP + Diphosphate + Cis-tetradec-7-enoyl-[acyl-carrier protein] (n-C14:1) | cytosol | 6.2.1.20 | k141_109_56 or k141_84_43 or (k141_109_56 and k141_150_203) | -
Acyl-[acyl-carrier-protein] synthetase  (n-C16:1) | Acyl carrier protein + ATP + Hexadecenoate (n-C16:1) → AMP + Cis-hexadec-9-enoyl-[acyl-carrier protein] (n-C16:1) + Diphosphate | cytosol | - | k141_109_56 or k141_84_43 or (k141_109_56 and k141_150_203) | -
Acyl-[acyl-carrier-protein] synthetase  (n-C12:0) | Acyl carrier protein + ATP + Dodecanoate (n-C12:0) → AMP + Dodecanoyl-ACP (n-C12:0ACP) + Diphosphate | cytosol | 6.2.1. | k141_109_56 or k141_84_43 or (k141_109_56 and k141_150_203) | -
Acyl-[acyl-carrier-protein] synthetase  (n-C8:0) | Acyl carrier protein + ATP + Octanoate (n-C8:0) → AMP + Octanoyl-ACP (n-C8:0ACP) + Diphosphate | cytosol | 6.2.1. | k141_109_56 or k141_84_43 or (k141_109_56 and k141_150_203) | -
D-alanine-D-alanine ligase (reversible) | 2 D-Alanine + ATP ⇌ ADP + D-Alanyl-D-alanine + H+ + Phosphate | cytosol | 6.3.2.4 | k141_145_39 or k141_153_92 or k141_48_35 | -
UDP-N-acetylmuramoyl-L-alanyl-D-glutamyl-meso-2,6-diaminopimeloyl-D-alanyl-D-alanine synthetase | D-Alanyl-D-alanine + ATP + UDP-N-acetylmuramoyl-L-alanyl-D-gamma-glutamyl-meso-2,6-diaminopimelate → ADP + H+ + Phosphate + UDP-N-acetylmuramoyl-L-alanyl-D-glutamyl-meso-2,6-diaminopimeloyl-D-alanyl-D-alanine | cytosol | 6.3.2.10 | k141_42_57 | -
Phospho-N-acetylmuramoyl-pentapeptide-transferase (meso-2,6-diaminopimelate) | Undecaprenyl phosphate + UDP-N-acetylmuramoyl-L-alanyl-D-glutamyl-meso-2,6-diaminopimeloyl-D-alanyl-D-alanine → Undecaprenyl-diphospho-N-acetylmuramoyl-L-alanyl-D-glutamyl-meso-2,6-diaminopimeloyl-D-alanyl-D-alanine + UMP | cytosol | 2.7.8.13 | k141_91_21 | -
UDP-N-acetylglucosamine-N-acetylmuramyl-(pentapeptide)pyrophosphoryl-undecaprenol N-acetylglucosamine transferase | UDP-N-acetyl-D-glucosamine + Undecaprenyl-diphospho-N-acetylmuramoyl-L-alanyl-D-glutamyl-meso-2,6-diaminopimeloyl-D-alanyl-D-alanine → H+ + Undecaprenyl-diphospho-N-acetylmuramoyl-(N-acetylglucosamine)-L-ala-D-glu-meso-2,6-diaminopimeloyl-D-ala-D-ala + UDP | cytosol | 2.4.1.227 | k141_91_25 | -
Fatty-acid-CoA ligase (decanoate transport via vectoral Co-A coupling) | ATP [cytosol] + CoA [cytosol] + Decanoate (n-C10:0) [periplasm] + H+ [periplasm] → AMP [cytosol] + Decanoyl-CoA (n-C10:0CoA) [cytosol] + H+ [cytosol] + Diphosphate [cytosol] | several | - | k141_114_23 or k141_121_41 or k141_26_48 or k141_84_43 | -
Fatty-acid-CoA thioesterase (decanoate) | Decanoyl-CoA (n-C10:0CoA) + H2O → CoA + Decanoate (n-C10:0) + H+ | cytosol | 3.1.2.2 | - | -
Fatty-acid-CoA ligase (dodecanoate transport via vectoral Co-A coupling) | ATP [cytosol] + CoA [cytosol] + Dodecanoate (n-C12:0) [periplasm] + H+ [periplasm] → AMP [cytosol] + Dodecanoyl-CoA (n-C12:0CoA) [cytosol] + H+ [cytosol] + Diphosphate [cytosol] | several | - | k141_114_23 or k141_121_41 or k141_26_48 or k141_84_43 | -
Fatty-acid-CoA thioesterase (dodecanoate) | Dodecanoyl-CoA (n-C12:0CoA) + H2O → CoA + Dodecanoate (n-C12:0) + H+ | cytosol | 3.1.2.2 | - | -
Fatty-acid-CoA ligase (tetradecanoate transport via vectoral Co-A coupling) | ATP [cytosol] + CoA [cytosol] + H+ [periplasm] + Tetradecanoate (n-C14:0) [periplasm] → AMP [cytosol] + H+ [cytosol] + Diphosphate [cytosol] + Tetradecanoyl-CoA (n-C14:0CoA) [cytosol] | several | - | k141_114_23 or k141_121_41 or k141_26_48 or k141_84_43 | -
Fatty-acid-CoA thioesterase (tetradecanoate) | H2O + Tetradecanoyl-CoA (n-C14:0CoA) → CoA + H+ + Tetradecanoate (n-C14:0) | cytosol | 3.1.2.2 | - | -
Fatty-acid-CoA ligase (tetradecenoate transport via vectoral Co-A coupling) | ATP [cytosol] + CoA [cytosol] + H+ [periplasm] + Tetradecenoate (n-C14:1) [periplasm] → AMP [cytosol] + H+ [cytosol] + Diphosphate [cytosol] + Tetradecenoyl-CoA (n-C14:1CoA) [cytosol] | several | - | k141_114_23 or k141_121_41 or k141_26_48 or k141_84_43 | -
Fatty-acid-CoA thioesterase (tetradecenoate) | H2O + Tetradecenoyl-CoA (n-C14:1CoA) → CoA + H+ + Tetradecenoate (n-C14:1) | cytosol | - | - | -
Fatty-acid-CoA ligase (hexadecanoate transport via vectoral Co-A coupling) | ATP [cytosol] + CoA [cytosol] + H+ [periplasm] + Hexadecanoate (n-C16:0) [periplasm] → AMP [cytosol] + H+ [cytosol] + Palmitoyl-CoA (n-C16:0CoA) [cytosol] + Diphosphate [cytosol] | several | - | k141_114_23 or k141_121_41 or k141_26_48 or k141_84_43 | -
Fatty-acid-CoA thioesterase (hexadecanoate) | H2O + Palmitoyl-CoA (n-C16:0CoA) → CoA + H+ + Hexadecanoate (n-C16:0) | cytosol | 3.1.2.2, 3.1.2.22 | - | -
Fatty-acid-CoA ligase (hexadecenoate transport via vectoral Co-A coupling) | ATP [cytosol] + CoA [cytosol] + H+ [periplasm] + Hexadecenoate (n-C16:1) [periplasm] → AMP [cytosol] + H+ [cytosol] + Hexadecenoyl-CoA (n-C16:1CoA) [cytosol] + Diphosphate [cytosol] | several | - | k141_114_23 or k141_121_41 or k141_26_48 or k141_84_43 | -
Fatty-acid-CoA thioesterase (hexadecenoate) | H2O + Hexadecenoyl-CoA (n-C16:1CoA) → CoA + H+ + Hexadecenoate (n-C16:1) | cytosol | - | - | -
Fatty-acid-CoA ligase (octadecanoate transport via vectoral Co-A coupling) | ATP [cytosol] + CoA [cytosol] + H+ [periplasm] + Octadecanoate (n-C18:0) [periplasm] → AMP [cytosol] + H+ [cytosol] + Diphosphate [cytosol] + Stearoyl-CoA (n-C18:0CoA) [cytosol] | several | - | k141_114_23 or k141_121_41 or k141_26_48 or k141_84_43 | -
Fatty-acid-CoA thioesterase (octadecanoate) | H2O + Stearoyl-CoA (n-C18:0CoA) → CoA + H+ + Octadecanoate (n-C18:0) | cytosol | 3.1.2.2 | - | -
Fatty-acid-CoA ligase (octadecenoate transport via vectoral Co-A coupling) | ATP [cytosol] + CoA [cytosol] + H+ [periplasm] + Octadecenoate (n-C18:1) [periplasm] → AMP [cytosol] + H+ [cytosol] + Octadecenoyl-CoA (n-C18:1CoA) [cytosol] + Diphosphate [cytosol] | several | - | k141_114_23 or k141_121_41 or k141_26_48 or k141_84_43 | -
Fatty-acid-CoA ligase (hexanoate transport via vectoral Co-A coupling) | ATP [cytosol] + CoA [cytosol] + H+ [periplasm] + Hexanoate (n-C6:0) [periplasm] → AMP [cytosol] + H+ [cytosol] + Hexanoyl-CoA (n-C6:0CoA) [cytosol] + Diphosphate [cytosol] | several | - | k141_114_23 or k141_121_41 or k141_26_48 or k141_84_43 | -
Fatty-acid-CoA thioesterase (hexanoate) | H2O + Hexanoyl-CoA (n-C6:0CoA) → CoA + H+ + Hexanoate (n-C6:0) | cytosol | - | - | -
Fatty-acid-CoA ligase (octanoate transport via vectoral Co-A coupling) | ATP [cytosol] + CoA [cytosol] + H+ [periplasm] + Octanoate (n-C8:0) [periplasm] → AMP [cytosol] + H+ [cytosol] + Octanoyl-CoA (n-C8:0CoA) [cytosol] + Diphosphate [cytosol] | several | - | k141_114_23 or k141_121_41 or k141_26_48 or k141_84_43 | -
Glucosamine-1-phosphate N-acetyltransferase | Acetyl-CoA + D-Glucosamine 1-phosphate → N-Acetyl-D-glucosamine 1-phosphate + CoA + H+ | cytosol | 2.3.1.157, 2.3.1.4 | k141_18_23 or k141_26_23 or k141_48_47 | -
UDP-N-acetylglucosamine diphosphorylase | N-Acetyl-D-glucosamine 1-phosphate + H+ + UTP → Diphosphate + UDP-N-acetyl-D-glucosamine | cytosol | 2.7.7.23 | k141_18_23 or k141_26_23 or k141_48_47 | -
UDP-N-acetylglucosamine 1-carboxyvinyltransferase | Phosphoenolpyruvate + UDP-N-acetyl-D-glucosamine → Phosphate + UDP-N-acetyl-3-O-(1-carboxyvinyl)-D-glucosamine | cytosol | 2.5.1.7 | k141_153_46 | -
UDP-N-acetylenolpyruvoylglucosamine reductase | H+ + NADPH + UDP-N-acetyl-3-O-(1-carboxyvinyl)-D-glucosamine → NADP+ + UDP-N-acetylmuramate | cytosol | 1.3.1.98 | k141_33_12 | -
UDP-N-acetylmuramoyl-L-alanine synthetase | L-Alanine + ATP + UDP-N-acetylmuramate → ADP + H+ + Phosphate + UDP-N-acetylmuramoyl-L-alanine | cytosol | 6.3.2.8 | k141_91_23 or k141_91_27 | -
UDP-N-acetylmuramoyl-L-alanyl-D-glutamate synthetase | ATP + D-Glutamate + UDP-N-acetylmuramoyl-L-alanine → ADP + H+ + Phosphate + UDP-N-acetylmuramoyl-L-alanyl-D-glutamate | cytosol | 6.3.2.9 | k141_91_23 | -
UDP-N-acetylmuramoyl-L-alanyl-D-glutamyl-meso-2,6-diaminopimelate synthetase | Meso-2,6-Diaminoheptanedioate + ATP + UDP-N-acetylmuramoyl-L-alanyl-D-glutamate → ADP + H+ + Phosphate + UDP-N-acetylmuramoyl-L-alanyl-D-gamma-glutamyl-meso-2,6-diaminopimelate | cytosol | 6.3.2.13 | k141_91_20 | -
UTP-glucose-1-phosphate uridylyltransferase (irreversible) | D-Glucose 1-phosphate + H+ + UTP → Diphosphate + UDPglucose | cytosol | 2.7.7.64, 2.7.7.9 | k141_18_23 or k141_26_10 | -
Glutamine-fructose-6-phosphate transaminase | D-Fructose 6-phosphate + L-Glutamine → D-Glucosamine 6-phosphate + L-Glutamate | cytosol | 2.6.1.16 | k141_87_19 | -
Phosphoglucosamine mutase | D-Glucosamine 1-phosphate ⇌ D-Glucosamine 6-phosphate | cytosol | 5.4.2.10 | k141_132_37 or k141_49_115 | -
Glutamate racemase | D-Glutamate ⇌ L-Glutamate | cytosol | 5.1.1.3 | k141_145_30 | -
Mannose-1-phosphate guanylyltransferase (GDP) | GDP + H+ + D-Mannose 1-phosphate → GDP-D-mannose + Phosphate | cytosol | 2.7.7.22 | k141_114_22 or k141_26_10 or k141_87_23 | -
Myo-inositol 1-phosphatase | H2O + 1D-myo-Inositol 1-phosphate → Myo-Inositol + Phosphate | cytosol | 3.1.3.25 | k141_114_42 | -
Undecaprenyl-diphosphatase | H2O + Undecaprenyl diphosphate → H+ + Phosphate + Undecaprenyl phosphate | cytosol | - | k141_34_9 or k141_41_57 | -
Undecaprenyl-diphosphatase (periplasm) | H2O + Undecaprenyl diphosphate → H+ + Phosphate + Undecaprenyl phosphate | extracellular space | - | k141_41_57 | -

Genes: k141_20_133, k141_109_56, k141_84_43, k141_150_203, k141_145_39, k141_153_92, k141_48_35, k141_132_44, k141_114_23, k141_121_41, k141_26_48, k141_18_23, k141_26_23, k141_48_47, k141_26_10, k141_87_19, k141_145_30, k141_114_22, k141_87_23, k141_114_42, k141_91_21, k141_132_37, k141_49_115, k141_91_20, k141_153_46, k141_91_25, k141_91_23, k141_91_27, k141_33_12, k141_34_9, k141_41_57, k141_42_57